# Cardiolipin Biosynthesis CL(14:0/a-17:0/a-17:0/i-18:0) (SMP0202813, PW204506)

Organism: Homo sapiens
Category: Metabolite Pathway / Metabolic

## Reactions among these elements
1. Dihydroxyacetone phosphate + NADH => Glycerol 3-phosphate + NAD; catalysed by Glycerol-3-phosphate dehydrogenase [NAD(+)], cytoplasmic (GPD1)
2. Tetradecanoyl-CoA  + Glycerol 3-phosphate => Coenzyme A + LysoPA(14:0/0:0); catalysed by Glycerol-3-phosphate acyltransferase (GPAM), glycerol-3-phosphate acyltransferase

## Proteins
Glycerol-3-phosphate dehydrogenase [NAD(+)], cytoplasmic (GPD1, P21695); 1-Acyl-sn-glycerol-3-phosphate acyltransferase epsilon (AGPAT5, Q9NUQ2); Phosphatidate cytidylyltransferase 2 (CDS2, O95674); CDP-diacylglycerol--glycerol-3-phosphate 3-phosphatidyltransferase, mitochondrial (PGS1, Q32NB8); Phosphatidylglycerophosphatase and protein-tyrosine phosphatase 1 (PTPMT1, Q8WUK0); Cardiolipin synthase (CRLS1, Q9UJA2); Glycerol-3-phosphate acyltransferase

## Genes in the diagram
GPAM

## Metabolites
Anteisoheptadecanoyl-CoA; CDP-DG(a-17:0/i-18:0); Coenzyme A; Cytidine monophosphate; Cytidine triphosphate; Dihydroxyacetone phosphate; Glycerol 3-phosphate; Hydrogen Ion; LysoPA(14:0/0:0); NAD; NADH; PG(16:0/16:0); Phosphate; Pyrophosphate; Tetradecanoyl-CoA ; Water

## Summary
Cardiolipin (CL) is an important component of the inner mitochondrial membrane where it constitutes about 20% of the total lipid composition. It is essential for the optimal function of numerous enzymes that are involved in mitochondrial energy metabolism (Wikipedia). Cardiolipin biosynthesis occurs mainly in the mitochondria, but there also exists an alternative synthesis route for CDP-diacylglycerol that takes place in the endoplasmic reticulum. This second route may supplement this pathway. All membrane-localized enzymes are coloured dark green in the image. First, dihydroxyacetone phosphate (or glycerone phosphate) from glycolysis is used by the cytosolic enzyme glycerol-3-phosphate dehydrogenase [NAD(+)] to synthesize sn-glycerol 3-phosphate. Second, the mitochondrial outer membrane enzyme glycerol-3-phosphate acyltransferase esterifies an acyl-group to the sn-1 position of sn-glycerol 3-phosphate to form 1-acyl-sn-glycerol 3-phosphate (lysophosphatidic acid or LPA). Third, the enzyme 1-acyl-sn-glycerol-3-phosphate acyltransferase converts LPA into phosphatidic acid (PA or 1,2-diacyl-sn-glycerol 3-phosphate) by esterifying an acyl-group to the sn-2 position of the glycerol backbone. PA is then transferred to the inner mitochondrial membrane to continue cardiolipin synthesis. Fourth, magnesium-dependent phosphatidate cytidylyltransferase catalyzes the conversion of PA into CDP-diacylglycerol. Fifth, CDP-diacylglycerol--glycerol-3-phosphate 3-phosphatidyltransferase synthesizes phosphatidylglycerophosphate (PGP). Sixth, phosphatidylglycerophosphatase and protein-tyrosine phosphatase dephosphorylates PGP to form phosphatidylglycerol (PG). Last, cardiolipin synthase catalyzes the synthesis of cardiolipin by transferring a phosphatidyl group from a second CDP-diacylglycerol to PG. It requires a divalent metal cation cofactor.

## References
PMID 16678169, PMID 21173190, PMID 22409430, PMID 16460752, PMID 24549054, PMID 7772607, PMID 14702039, PMID 17974005